One subsystem of Evidenced-Zma-Model_SEED_model (cropsinsilico/tissue-specific-FBA-models), a genome-scale metabolic model of Zea mays: 12 reactions and 6 genes.
The model file names no subsystems; reactions are grouped by the subsystem or pathway that their identifiers have in BiGG, VMH, KEGG or MetaCyc, so a group may be only a fragment of its pathway.

1. RXN-7883, EC 1.14.99.-
   beta-Carotene + 2 O2 → 2 beta-Ionone + (2E,4E,6E,8E,10E)-4,9-dimethyldodeca-2,4,6,8,10-pentaenedial  (cytosol_0)
   Genes: GRMZM2G110192_T01.CDS or GRMZM2G057243_T03.CDS or GRMZM2G057243_T04.CDS or GRMZM2G057243_T02.CDS or GRMZM2G057243_T01.CDS or GRMZM2G150363_T01.CDS

2. RXN-7883, EC 1.14.99.-
   beta-Carotene + 2 O2 → 2 beta-Ionone + (2E,4E,6E,8E,10E)-4,9-dimethyldodeca-2,4,6,8,10-pentaenedial  (plastid_0)
   Genes: GRMZM2G110192_T01.CDS or GRMZM2G150363_T01.CDS

3. RXN-7883, EC 1.14.99.-
   beta-Carotene + 2 O2 → 2 beta-Ionone + (2E,4E,6E,8E,10E)-4,9-dimethyldodeca-2,4,6,8,10-pentaenedial  (vacuole_0)
   Genes: GRMZM2G057243_T03.CDS or GRMZM2G057243_T04.CDS or GRMZM2G057243_T02.CDS or GRMZM2G057243_T01.CDS

4. RXN-7884, EC 1.14.99.-
   Lutein + 2 O2 → 3-hydroxy-9-apo-delta-caroten-9-one + (2E,4E,6E,8E,10E)-4,9-dimethyldodeca-2,4,6,8,10-pentaenedial + (3E)-4-[(4R)-4-hydroxy-2,6,6-trimethylcyclohex-1-en-1-yl]but-3-en-2-one  (cytosol_0)
   Genes: GRMZM2G110192_T01.CDS or GRMZM2G057243_T03.CDS or GRMZM2G057243_T04.CDS or GRMZM2G057243_T02.CDS or GRMZM2G057243_T01.CDS or GRMZM2G150363_T01.CDS

5. RXN-7884, EC 1.14.99.-
   Lutein + 2 O2 → 3-hydroxy-9-apo-delta-caroten-9-one + (2E,4E,6E,8E,10E)-4,9-dimethyldodeca-2,4,6,8,10-pentaenedial + (3E)-4-[(4R)-4-hydroxy-2,6,6-trimethylcyclohex-1-en-1-yl]but-3-en-2-one  (plastid_0)
   Genes: GRMZM2G110192_T01.CDS or GRMZM2G150363_T01.CDS

6. RXN-7884, EC 1.14.99.-
   Lutein + 2 O2 → 3-hydroxy-9-apo-delta-caroten-9-one + (2E,4E,6E,8E,10E)-4,9-dimethyldodeca-2,4,6,8,10-pentaenedial + (3E)-4-[(4R)-4-hydroxy-2,6,6-trimethylcyclohex-1-en-1-yl]but-3-en-2-one  (vacuole_0)
   Genes: GRMZM2G057243_T03.CDS or GRMZM2G057243_T04.CDS or GRMZM2G057243_T02.CDS or GRMZM2G057243_T01.CDS

7. RXN-7885, EC 1.14.99.-
   2 O2 + Zeaxanthin → (2E,4E,6E,8E,10E)-4,9-dimethyldodeca-2,4,6,8,10-pentaenedial + 2 (3E)-4-[(4R)-4-hydroxy-2,6,6-trimethylcyclohex-1-en-1-yl]but-3-en-2-one  (cytosol_0)
   Genes: GRMZM2G110192_T01.CDS or GRMZM2G057243_T03.CDS or GRMZM2G057243_T04.CDS or GRMZM2G057243_T02.CDS or GRMZM2G057243_T01.CDS or GRMZM2G150363_T01.CDS

8. RXN-7885, EC 1.14.99.-
   2 O2 + Zeaxanthin → (2E,4E,6E,8E,10E)-4,9-dimethyldodeca-2,4,6,8,10-pentaenedial + 2 (3E)-4-[(4R)-4-hydroxy-2,6,6-trimethylcyclohex-1-en-1-yl]but-3-en-2-one  (plastid_0)
   Genes: GRMZM2G110192_T01.CDS or GRMZM2G150363_T01.CDS

9. RXN-7885, EC 1.14.99.-
   2 O2 + Zeaxanthin → (2E,4E,6E,8E,10E)-4,9-dimethyldodeca-2,4,6,8,10-pentaenedial + 2 (3E)-4-[(4R)-4-hydroxy-2,6,6-trimethylcyclohex-1-en-1-yl]but-3-en-2-one  (vacuole_0)
   Genes: GRMZM2G057243_T03.CDS or GRMZM2G057243_T04.CDS or GRMZM2G057243_T02.CDS or GRMZM2G057243_T01.CDS

10. RXN-7886, EC 1.14.99.-
   Violaxanthin + 2 O2 → (2E,4E,6E,8E,10E)-4,9-dimethyldodeca-2,4,6,8,10-pentaenedial + 2 5,6-epoxy-3-hydroxy-9-apo-beta-caroten-9-one  (cytosol_0)
   Genes: GRMZM2G110192_T01.CDS or GRMZM2G057243_T03.CDS or GRMZM2G057243_T04.CDS or GRMZM2G057243_T02.CDS or GRMZM2G057243_T01.CDS or GRMZM2G150363_T01.CDS

11. RXN-7886, EC 1.14.99.-
   Violaxanthin + 2 O2 → (2E,4E,6E,8E,10E)-4,9-dimethyldodeca-2,4,6,8,10-pentaenedial + 2 5,6-epoxy-3-hydroxy-9-apo-beta-caroten-9-one  (plastid_0)
   Genes: GRMZM2G110192_T01.CDS or GRMZM2G150363_T01.CDS

12. RXN-7886, EC 1.14.99.-
   Violaxanthin + 2 O2 → (2E,4E,6E,8E,10E)-4,9-dimethyldodeca-2,4,6,8,10-pentaenedial + 2 5,6-epoxy-3-hydroxy-9-apo-beta-caroten-9-one  (vacuole_0)
   Genes: GRMZM2G057243_T03.CDS or GRMZM2G057243_T04.CDS or GRMZM2G057243_T02.CDS or GRMZM2G057243_T01.CDS

Subsystem: carotenoid cleavage